AGORA2 Enterococcus faecalis B1376: Transport, extracellular (part 2 of 2)
Organism: Enterococcus faecalis B1376
174 reactions and 182 genes.

- ATP [cytosol] + Glycylphenylalanine [extracellular space] + H2O [cytosol] -> ADP [cytosol] + Glycylphenylalanine [cytosol] + H+ [cytosol] + phosphate [cytosol]. Glycyl-L-phenylalanine transport via ABC system, encoded by (QAK_RS15720 or QAK_RS17800) or (QAK_RS17790 or QAK_RS15710) or (QAK_RS17805 or QAK_RS15715) or (QAK_RS20045 or QAK_RS04180 or QAK_RS20610 or QAK_RS19405 or QAK_RS06380 or QAK_RS17670 or QAK_RS15695 or QAK_RS17785 or QAK_RS07690 or QAK_RS17475 or QAK_RS11695 or QAK_RS15240 or QAK_RS20140). MetaNetX MNXR29610.
- ATP [cytosol] + Glycylproline [extracellular space] + H2O [cytosol] -> ADP [cytosol] + Glycylproline [cytosol] + H+ [cytosol] + phosphate [cytosol]. Glycyl-L-proline transport via ABC system, encoded by (QAK_RS15720 or QAK_RS17800) or (QAK_RS17790 or QAK_RS15710) or (QAK_RS15715 or QAK_RS17805) or (QAK_RS17785 or QAK_RS06380 or QAK_RS17670 or QAK_RS15695 or QAK_RS19405 or QAK_RS20610 or QAK_RS04180 or QAK_RS20045 or QAK_RS20140 or QAK_RS15240 or QAK_RS11695 or QAK_RS17475 or QAK_RS07690). MetaNetX MNXR27780.
- ATP [cytosol] + Glycyl-L-tyrosine [extracellular space] + H2O [cytosol] -> ADP [cytosol] + Glycyl-L-tyrosine [cytosol] + H+ [cytosol] + phosphate [cytosol]. Glycyl-L-tyrosine transport via ABC system, encoded by (QAK_RS15720 or QAK_RS17800) or (QAK_RS17790 or QAK_RS15710) or (QAK_RS17805 or QAK_RS15715) or (QAK_RS17785 or QAK_RS06380 or QAK_RS17670 or QAK_RS15695 or QAK_RS19405 or QAK_RS20610 or QAK_RS20045 or QAK_RS04180 or QAK_RS11695 or QAK_RS07690 or QAK_RS17475 or QAK_RS20140 or QAK_RS15240). MetaNetX MNXR29611.
- Glycine [extracellular space] + H+ [extracellular space] <-> Glycine [cytosol] + H+ [cytosol]. Glycine Reversible Transport via Proton Symport, encoded by 1151211.3.50_7.peg. MetaNetX MNXR100368.
- Guanine [extracellular space] + H+ [extracellular space] -> Guanine [cytosol] + H+ [cytosol]. guanine transport in via proton symport, no gene assigned.
- H2O [extracellular space] <-> H2O [cytosol]. H2O Transport via Diffusion, no gene assigned. MetaNetX MNXR98641.
- ATP [cytosol] + H2O [cytosol] + Protoheme [extracellular space] -> ADP [cytosol] + H+ [cytosol] + Protoheme [cytosol] + phosphate [cytosol]. Heme transport via ABC system (EC 3.6.3.41), no gene assigned. MetaNetX MNXR76153.
- ATP [cytosol] + H2O [cytosol] + Hg2+ [cytosol] -> ADP [cytosol] + H+ [cytosol] + Hg2+ [extracellular space] + phosphate [cytosol]. Mercury (Hg+2) ABC transporter, encoded by QAK_RS05835 or QAK_RS15540 or QAK_RS11235 or QAK_RS15015. MetaNetX MNXR2956.
- H+ [extracellular space] + L-histidine [extracellular space] <-> H+ [cytosol] + L-histidine [cytosol]. L-histidine reversible transport via proton symport, no gene assigned. MetaNetX MNXR2972.
- 4-Amino-5-hydroxymethyl-2-methylpyrimidine [extracellular space] + ATP [cytosol] + H2O [cytosol] -> 4-Amino-5-hydroxymethyl-2-methylpyrimidine [cytosol] + ADP [cytosol] + H+ [cytosol] + phosphate [cytosol]. Hydroxymethylpyrimidine transport via ABC, encoded by 1151211.3.873.peg.
- Hypoxanthine [extracellular space] <-> Hypoxanthine [cytosol]. Hypoxanthine Transport, encoded by QAK_RS16355 or QAK_RS16950. MetaNetX MNXR100749.
- H+ [extracellular space] + L-isoleucine [extracellular space] <-> H+ [cytosol] + L-isoleucine [cytosol]. L-isoleucine reversible transport via proton symport, encoded by QAK_RS18770. MetaNetX MNXR3095.
- H+ [extracellular space] + Lactulose [extracellular space] <-> H+ [cytosol] + Lactulose [cytosol]. Lactulose transport via proton symport, no gene assigned.
- ATP [cytosol] + H2O [cytosol] + Lactose [extracellular space] -> ADP [cytosol] + H+ [cytosol] + Lactose [cytosol] + phosphate [cytosol]. lactose transport via ABC system (import), no gene assigned. MetaNetX MNXR3207.
- H+ [extracellular space] + L-leucine [extracellular space] <-> H+ [cytosol] + L-leucine [cytosol]. L-leucine reversible transport via proton symport, encoded by QAK_RS18770. MetaNetX MNXR3223.
- H+ [extracellular space] + L-lysine [extracellular space] <-> H+ [cytosol] + L-lysine [cytosol]. L-lysine reversible transport via proton symport, encoded by 1151211.3.2864_25.peg. MetaNetX MNXR3355.
- H+ [extracellular space] + L-lactate [extracellular space] <-> H+ [cytosol] + L-lactate [cytosol]. L-Lactate Reversible Transport via Proton Symport, no gene assigned. MetaNetX MNXR101277.
- ATP [cytosol] + H2O [cytosol] + Maltohexaose [extracellular space] -> ADP [cytosol] + H+ [cytosol] + Maltohexaose [cytosol] + phosphate [cytosol]. maltohexaose transport via ABC system, encoded by QAK_RS05565 or QAK_RS05560 or QAK_RS05570. MetaNetX MNXR55687.
- ATP [cytosol] + H2O [cytosol] + maltotriose [extracellular space] -> ADP [cytosol] + H+ [cytosol] + maltotriose [cytosol] + phosphate [cytosol]. Maltotriose transport via ABC system (EC 3.6.3), encoded by QAK_RS05565 and unknown gene and QAK_RS05560 and QAK_RS05570. MetaNetX MNXR55689.
- ATP [cytosol] + H2O [cytosol] + Maltose [extracellular space] -> ADP [cytosol] + H+ [cytosol] + Maltose [cytosol] + phosphate [cytosol]. maltose transport via ABC system (EC 3.6.3.19), encoded by (QAK_RS09760 and QAK_RS09755 and QAK_RS09750) or QAK_RS15850 or (QAK_RS05570 and QAK_RS05560 and QAK_RS05565). MetaNetX MNXR3403.
- Maltose [extracellular space] + Phosphoenolpyruvate [cytosol] -> Maltose 6-phosphate [cytosol] + Pyruvate [cytosol]. maltose transport via PEP:Pyr PTS, encoded by (QAK_RS19570 or QAK_RS15945) and unknown gene and QAK_RS14790 and (QAK_RS19570 or QAK_RS15945). MetaNetX MNXR3404.
- H+ [extracellular space] + L-malate [extracellular space] <-> H+ [cytosol] + L-malate [cytosol]. L-malate reversible transport via proton symport, no gene assigned. MetaNetX MNXR3409.
- ATP [cytosol] + H2O [cytosol] + D-Mannose [extracellular space] -> ADP [cytosol] + H+ [cytosol] + D-Mannose [cytosol] + phosphate [cytosol]. mannose transport via ABC transporter, no gene assigned.
- D-Mannose [extracellular space] + Phosphoenolpyruvate [cytosol] -> D-Mannose 6-phosphate [cytosol] + Pyruvate [cytosol]. D-mannose transport via PEP:Pyr PTS, encoded by (QAK_RS08435 or QAK_RS17420 or QAK_RS18275 or QAK_RS19595) or ((QAK_RS13490 or QAK_RS21280 or QAK_RS08445 or QAK_RS17430 or QAK_RS19605 or QAK_RS19610) and QAK_RS14790 and (QAK_RS08440 or QAK_RS19600 or QAK_RS17425 or QAK_RS18270) and (QAK_RS08450 or QAK_RS17440 or QAK_RS19605) and unknown gene). MetaNetX MNXR3429.
- ATP [cytosol] + H2O [cytosol] + L-methionyl-L-alanine [extracellular space] -> ADP [cytosol] + H+ [cytosol] + L-methionyl-L-alanine [cytosol] + phosphate [cytosol]. L-methionyl-L-alanine transport via ABC system, encoded by (QAK_RS15720 or QAK_RS17800) or (QAK_RS17790 or QAK_RS15710) or (QAK_RS15715 or QAK_RS17805) or (QAK_RS20140 or QAK_RS15240 or QAK_RS17475 or QAK_RS07690 or QAK_RS11695 or QAK_RS20610 or QAK_RS19405 or QAK_RS20045 or QAK_RS04180 or QAK_RS17785 or QAK_RS17670 or QAK_RS15695 or QAK_RS06380). MetaNetX MNXR79907.
- ATP [cytosol] + H2O [cytosol] + D-Methionine [extracellular space] -> ADP [cytosol] + H+ [cytosol] + D-Methionine [cytosol] + phosphate [cytosol]. D-methionine transport via ABC system, encoded by (QAK_RS09055 or QAK_RS10805 or QAK_RS18200) and (QAK_RS09060 or QAK_RS10810) and unknown gene. MetaNetX MNXR3489.
- ATP [cytosol] + H2O [cytosol] + L-Methionine Sulfoxide [extracellular space] -> ADP [cytosol] + H+ [cytosol] + L-Methionine Sulfoxide [cytosol] + phosphate [cytosol]. L-methionine S-oxide transport via ABC system, encoded by unknown gene and (QAK_RS10810 or QAK_RS09060) and (QAK_RS09055 or QAK_RS18200 or QAK_RS10805). MetaNetX MNXR3496.
- ATP [cytosol] + H2O [cytosol] + L-methionine-R-sulfoxide [extracellular space] -> ADP [cytosol] + H+ [cytosol] + L-methionine-R-sulfoxide [cytosol] + phosphate [cytosol]. L-methionine R-oxide transport via ABC system, encoded by unknown gene and (QAK_RS10810 or QAK_RS09060) and (QAK_RS09055 or QAK_RS10805 or QAK_RS18200). MetaNetX MNXR27805.
- ATP [cytosol] + H2O [cytosol] + L-methionine [extracellular space] -> ADP [cytosol] + H+ [cytosol] + L-methionine [cytosol] + phosphate [cytosol]. L-methionine transport via ABC system, encoded by 1151211.3.1049_28.peg or 1151211.3.1051_26.peg or 1151211.3.2765_23.peg. MetaNetX MNXR3503.
- Menaquinone 8 [cytosol] <-> Menaquinone 8 [extracellular space]. Menaquinone Secretion/ Uptake (Menaquinone 8), no gene assigned.
- D-Mannitol [extracellular space] + Phosphoenolpyruvate [cytosol] -> D-Mannitol 1-phosphate [cytosol] + Pyruvate [cytosol]. mannitol transport via PEP:Pyr PTS, encoded by unknown gene and (QAK_RS13265 or QAK_RS13245) and (QAK_RS13270 or QAK_RS13255) and QAK_RS14790 and (QAK_RS13265 or QAK_RS13245). MetaNetX MNXR38088.
- ATP [cytosol] + H2O [cytosol] + Mn2+ [extracellular space] -> ADP [cytosol] + H+ [cytosol] + Mn2+ [cytosol] + phosphate [cytosol]. manganese transport via ABC system (EC 3.6.3.35), encoded by (QAK_RS14145 or QAK_RS09035) and (QAK_RS14140 or QAK_RS09030) and unknown gene and (QAK_RS09025 or QAK_RS14135). MetaNetX MNXR19986.
- H+ [extracellular space] + Mn2+ [extracellular space] -> H+ [cytosol] + Mn2+ [cytosol]. manganese transport in via proton symport, encoded by QAK_RS08200 or QAK_RS04165. MetaNetX MNXR69476.
- Menaquinone 7 [cytosol] -> Menaquinone 7 [extracellular space]. Menaquinone 7 secretion, no gene assigned.
- 5-Methyltetrahydrofolate [cytosol] -> 5-Methyltetrahydrofolate [extracellular space]. Transport of Thf, Extracellular, no gene assigned.
- ATP [cytosol] + H2O [cytosol] + Nicotinate [extracellular space] -> ADP [cytosol] + H+ [cytosol] + Nicotinate [cytosol] + phosphate [cytosol]. Nicotinic acid transport in via ABC transporter, encoded by 1151211.3.2305.peg.
- H+ [extracellular space] + Sodium [cytosol] <-> H+ [cytosol] + Sodium [extracellular space]. Sodium Proton Antiporter (H:Na Is 1:1), encoded by (QAK_RS06665 or QAK_RS12715) or ((QAK_RS12715 or QAK_RS06665) and unknown gene). MetaNetX MNXR101803.
- Ammonium [extracellular space] <-> Ammonium [cytosol]. Transport of Ammonium ion (EC 3.2.1.18), no gene assigned. MetaNetX MNXR82602.
- NMN [extracellular space] -> NMN [cytosol]. NMN permease, encoded by 1151211.3.2117_8.peg. MetaNetX MNXR3830.
- O2 [extracellular space] -> O2 [cytosol]. O2 transport in via diffusion, no gene assigned.
- ATP [cytosol] + H2O [cytosol] + Lead [cytosol] -> ADP [cytosol] + H+ [cytosol] + Lead [extracellular space] + phosphate [cytosol]. Lead (Pb+2) ABC transporter, encoded by QAK_RS15015 or QAK_RS11235 or QAK_RS15540 or QAK_RS05835. MetaNetX MNXR94339.
- ATP [cytosol] + H2O [cytosol] + phosphate [extracellular space] -> ADP [cytosol] + H+ [cytosol] + 2 phosphate [cytosol]. phosphate transport via ABC system (EC 3.6.3.27), encoded by (QAK_RS07280 or QAK_RS07540) and (QAK_RS07520 or QAK_RS07525) and QAK_RS07535 and QAK_RS07530. MetaNetX MNXR4293.
- H+ [extracellular space] + phosphate [extracellular space] <-> H+ [cytosol] + phosphate [cytosol]. Transport of Orthophosphate (EC 3.2.1.18), encoded by QAK_RS10550. MetaNetX MNXR4295.
- ATP [cytosol] + H2O [cytosol] + (R)-Pantothenate [extracellular space] -> ADP [cytosol] + H+ [cytosol] + phosphate [cytosol] + (R)-Pantothenate [cytosol]. Pantothenate transport via ECF transporter, no gene assigned.
- H+ [cytosol] + Diphosphate [cytosol] -> H+ [extracellular space] + Diphosphate [extracellular space]. Diphosphate export via proton symport, encoded by QAK_RS10550. MetaNetX MNXR29077.
- ATP [cytosol] + H2O [cytosol] + L-proline [extracellular space] -> ADP [cytosol] + H+ [cytosol] + phosphate [cytosol] + L-proline [cytosol]. L-proline transport via ABC system, encoded by QAK_RS14610 or QAK_RS14615. MetaNetX MNXR4453.
- ATP [cytosol] + H2O [cytosol] + Putrescine [extracellular space] -> ADP [cytosol] + H+ [cytosol] + phosphate [cytosol] + Putrescine [cytosol]. Putrescine-ABC transport (EC 3.6.3.31), encoded by (QAK_RS04940 or QAK_RS11355) and unknown gene and (QAK_RS11350 or QAK_RS04945) and (QAK_RS11345 or QAK_RS04955) and unknown genes and (QAK_RS11360 or QAK_RS04950). MetaNetX MNXR29076.
- ATP [cytosol] + H2O [cytosol] + Pyridoxamine [extracellular space] -> ADP [cytosol] + H+ [cytosol] + phosphate [cytosol] + Pyridoxamine [cytosol]. Pyridoxamine transport via ECF transporter, no gene assigned.
- ATP [cytosol] + H2O [cytosol] + Pyridoxine [extracellular space] -> ADP [cytosol] + H+ [cytosol] + phosphate [cytosol] + Pyridoxine [cytosol]. Pyridoxine transport via ECF transporter, no gene assigned.
- ATP [cytosol] + H2O [cytosol] + Pyridoxal [extracellular space] -> ADP [cytosol] + H+ [cytosol] + phosphate [cytosol] + Pyridoxal [cytosol]. Pyridoxal transport via ECF transporter, no gene assigned.
- ATP [cytosol] + H2O [cytosol] + Ubiquinone-8 [extracellular space] -> ADP [cytosol] + H+ [cytosol] + phosphate [cytosol] + Ubiquinone-8 [cytosol]. Ubiquinone-8 uptake via ABC transporter, no gene assigned.
- R406 [cytosol] -> R406 [extracellular space]. beta-glucuronidase reaction product export R406, no gene assigned.
- H+ [extracellular space] + R788 (Fostamatinib) [extracellular space] -> H+ [cytosol] + R788 (Fostamatinib) [cytosol]. R788 (Fostamatinib) transport in via proton symport, no gene assigned.
- H+ [extracellular space] + Riboflavin [extracellular space] -> H+ [cytosol] + Riboflavin [cytosol]. riboflavin transport in via proton symport, encoded by QAK_RS06505.
- Riboflavin [extracellular space] <-> Riboflavin [cytosol]. Postulated Transport Reaction, encoded by 1151211.3.308.peg. MetaNetX MNXR104033.
- Phosphoenolpyruvate [cytosol] + Salicin [extracellular space] -> Pyruvate [cytosol] + Salicin 6-phosphate [cytosol]. salicin transport via PEP:Pyr PTS, encoded by QAK_RS14790 and (QAK_RS12595 or QAK_RS11115 or QAK_RS06820) and (QAK_RS06820 or QAK_RS12595 or QAK_RS11115) and (QAK_RS06820 or QAK_RS11115 or QAK_RS12595) and unknown gene. MetaNetX MNXR55898.
- Phosphoenolpyruvate [cytosol] + D-glucitol [extracellular space] -> Pyruvate [cytosol] + D-Sorbitol 6-phosphate [cytosol]. D sorbitol transport via PEPPyr PTS, encoded by QAK_RS19845 and unknown gene and QAK_RS14790 and QAK_RS19840 and QAK_RS19835. MetaNetX MNXR4785.
- H+ [extracellular space] + L-serine [extracellular space] <-> H+ [cytosol] + L-serine [cytosol]. L-serine reversible transport via proton symport, no gene assigned. MetaNetX MNXR104352.
- H+ [extracellular space] + sulfate [extracellular space] <-> H+ [cytosol] + sulfate [cytosol]. sulfate transport in via proton symport, encoded by QAK_RS15765 or QAK_RS17295. MetaNetX MNXR4870.
- ATP [cytosol] + H2O [cytosol] + Spermidine [extracellular space] -> ADP [cytosol] + H+ [cytosol] + phosphate [cytosol] + Spermidine [cytosol]. spermidine transport via ABC system (EC 3.6.3.31), encoded by unknown gene and (QAK_RS11345 or QAK_RS04955) and (QAK_RS11350 or QAK_RS04945) and (QAK_RS11355 or QAK_RS04940) and unknown genes and (QAK_RS04950 or QAK_RS11360). MetaNetX MNXR29075.
- H+ [extracellular space] + Succinate [extracellular space] <-> H+ [cytosol] + Succinate [cytosol]. succinate transport via proton symport, no gene assigned. MetaNetX MNXR4949.
- Phosphoenolpyruvate [cytosol] + Sucrose [extracellular space] -> Pyruvate [cytosol] + Sucrose 6-phosphate [cytosol]. sucrose transport via PEP:Pyr PTS (EC 2.7.1.69), encoded by unknown gene and (QAK_RS06790 or QAK_RS10515 or QAK_RS13995) and (QAK_RS06790 or QAK_RS10515 or QAK_RS13995) and QAK_RS14790. MetaNetX MNXR4963.
- 5,6,7,8-Tetrahydrofolate [cytosol] -> 5,6,7,8-Tetrahydrofolate [extracellular space]. Tetrahydrofolate secretion, no gene assigned.
- ATP [cytosol] + H2O [cytosol] + Thiamin [extracellular space] -> ADP [cytosol] + H+ [cytosol] + phosphate [cytosol] + Thiamin [cytosol]. thiamine transport via ABC system, encoded by 1151211.3.2630.peg. MetaNetX MNXR5051.
- H+ [cytosol] + Thiamin [extracellular space] <-> H+ [extracellular space] + Thiamin [cytosol]. Thiamine Transport in via Proton Antiport, encoded by QAK_RS18545. MetaNetX MNXR104829.
- H+ [extracellular space] + L-threonine [extracellular space] <-> H+ [cytosol] + L-threonine [cytosol]. L-threonine reversible transport via proton symport, no gene assigned. MetaNetX MNXR5067.
- H+ [extracellular space] + Trimethylamine N-oxide [extracellular space] <-> H+ [cytosol] + Trimethylamine N-oxide [cytosol]. Trimethylamine N-oxide transport via proton symport, reversible, no gene assigned.
- H+ [extracellular space] + trimethylamine [extracellular space] <-> H+ [cytosol] + trimethylamine [cytosol]. Trimethylamine transport via proton symport, reversible, no gene assigned.
- Phosphoenolpyruvate [cytosol] + Trehalose [extracellular space] -> Pyruvate [cytosol] + alpha,alpha-Trehalose 6-phosphate [cytosol]. trehalose transport via PEP:Pyr PTS (EC 2.7.1.69), encoded by unknown gene and QAK_RS09710 and QAK_RS14790 and QAK_RS09710. MetaNetX MNXR5126.
- H+ [extracellular space] + L-tryptophan [extracellular space] <-> H+ [cytosol] + L-tryptophan [cytosol]. L-tryptophan reversible transport via proton symport, no gene assigned. MetaNetX MNXR5145.
- H+ [extracellular space] + Tyramine [extracellular space] <-> H+ [cytosol] + Tyramine [cytosol]. Tyramine transport in via proton symport reversible, no gene assigned.
- H+ [extracellular space] + L-tyrosine [extracellular space] <-> H+ [cytosol] + L-tyrosine [cytosol]. L-tyrosine reversible transport via proton symport, encoded by 1151211.3.2016.peg. MetaNetX MNXR5180.
- H+ [extracellular space] + uracil [extracellular space] -> H+ [cytosol] + uracil [cytosol]. uracil transport in via proton symport, encoded by QAK_RS18545 or QAK_RS07355.
- H+ [extracellular space] + L-valine [extracellular space] <-> H+ [cytosol] + L-valine [cytosol]. L-valine reversible transport via proton symport, encoded by QAK_RS18770. MetaNetX MNXR5323.
- H+ [extracellular space] + Xanthine [extracellular space] -> H+ [cytosol] + Xanthine [cytosol]. xanthine transport in via proton symport, encoded by 1151211.3.1197.peg.
- ATP [cytosol] + H2O [cytosol] + Zinc [extracellular space] -> ADP [cytosol] + H+ [cytosol] + phosphate [cytosol] + Zinc [cytosol]. zinc transport via ABC system (EC 3.6.3.5), encoded by QAK_RS19430 and QAK_RS19435 and QAK_RS19425. MetaNetX MNXR5385.
- L-glutamate [extracellular space] + Sodium [extracellular space] -> L-glutamate [cytosol] + Sodium [cytosol]. Major Facilitator (Mfs) Tcdb:2.A.18.6.3, encoded by QAK_RS13155.
- Chloride [extracellular space] <-> Chloride [cytosol]. Major Facilitator(MFS) TCDB:2.A.1.14.6, encoded by QAK_RS17310. MetaNetX MNXR1218.
- 7-Aminoclonazepam [extracellular space] <-> 7-Aminoclonazepam [cytosol]. 7-Aminoclonazepam transport, reversible, hypothetical reaction, no gene assigned.
- 7-Amino Nitrozepam [extracellular space] <-> 7-Amino Nitrozepam [cytosol]. 7-Amino Nitrozepam transport, reversible, hypothetical reaction, no gene assigned.
- Chloramphenicol [extracellular space] <-> Chloramphenicol [cytosol]. Chloramphenicol transport, reversible, hypothetical reaction, no gene assigned.
- Clonazepam [extracellular space] <-> Clonazepam [cytosol]. Clonazepam transport, reversible, hypothetical reaction, no gene assigned.
- Nitrosochloramphenicol [extracellular space] <-> Nitrosochloramphenicol [cytosol]. Nitrosochloramphenicol transport, reversible, hypothetical reaction, no gene assigned.
- Nitrazepam, Benzalin, Neozepam [extracellular space] <-> Nitrazepam, Benzalin, Neozepam [cytosol]. Nitrazepam transport, reversible, hypothetical reaction, no gene assigned.
- ATP [cytosol] + Cu2+ [extracellular space] + H2O [cytosol] -> ADP [cytosol] + Cu2+ [cytosol] + H+ [cytosol] + phosphate [cytosol]. Copper transport via ABC system (EC 3.6.3.4), encoded by QAK_RS05835 or QAK_RS11235 or QAK_RS15540 or QAK_RS15015 or QAK_RS12725. MetaNetX MNXR19990.
- ATP [cytosol] + Cu2+ [cytosol] + H2O [cytosol] -> ADP [cytosol] + Cu2+ [extracellular space] + H+ [cytosol] + phosphate [cytosol]. Copper export via ATPase (EC 3.6.3, 3.6.3.4), encoded by QAK_RS05835 or QAK_RS11235 or QAK_RS15540 or QAK_RS15015 or QAK_RS12725. MetaNetX MNXR19990.
- ATP [cytosol] + H2O [cytosol] + potassium [extracellular space] -> ADP [cytosol] + H+ [extracellular space] + potassium [cytosol] + phosphate [cytosol]. H+/K+ Gastric/Non-Gastric P-ATPase And ABC ATPase (EC 3.6.3.10, 3.6.3.12), encoded by QAK_RS14090 or QAK_RS14085 or QAK_RS14095. MetaNetX MNXR100657.
- potassium [extracellular space] <-> potassium [cytosol]. potassium transport via uniport reversible (facilitated diffusion), no gene assigned. MetaNetX MNXR3189.
- H+ [extracellular space] + potassium [cytosol] -> H+ [cytosol] + potassium [extracellular space]. potassium proton antiporter irreversible, encoded by QAK_RS12710 or QAK_RS16525.
- potassium [cytosol] + Ammonium [extracellular space] -> potassium [extracellular space] + Ammonium [cytosol]. ammonium transport out via K+ antiport, encoded by QAK_RS13985. MetaNetX MNXR83450.
- ATP [cytosol] + H2O [cytosol] + magnesium [extracellular space] -> ADP [cytosol] + H+ [cytosol] + magnesium [cytosol] + phosphate [cytosol]. magnesium transport via ABC system (EC 3.6.3.2), no gene assigned. MetaNetX MNXR3513.
- magnesium [cytosol] <-> magnesium [extracellular space]. magnesium transport in/out via permease (no H+), encoded by QAK_RS16080. MetaNetX MNXR3516.
- ATP [cytosol] + H2O [cytosol] + D-ribose [cytosol] -> ADP [cytosol] + H+ [cytosol] + phosphate [cytosol] + D-ribose [extracellular space]. D-ribose transport out via ABC system, encoded by unknown gene and QAK_RS17090 and unknown genes. MetaNetX MNXR69860.
- ATP [cytosol] + H2O [cytosol] + D-ribose [extracellular space] -> ADP [cytosol] + H+ [cytosol] + phosphate [cytosol] + D-ribose [cytosol]. D-ribose transport via ABC system (EC 3.6.3.17), encoded by unknown genes and QAK_RS17090) or QAK_RS17085. MetaNetX MNXR69860.